A KEGG organism pathway
Organism: Streptomyces sp. 71268 (Prokaryotes > Bacteria > Actinomycetota > Streptomyces)
Derived from the reference map by orthology, which does not show that the pathway is active here.
Only part of this genome's gene assignments is listed here.

[Reaction sequence 1 (genes listed for only part of it)]
1. L-Glutamate => L-Glutamyl-tRNA(Glu). tRNA(Glu) + L-Glutamate + ATP <=> L-Glutamyl-tRNA(Glu) + Diphosphate + AMP (R05578, EC 6.1.1.17). Catalysed by glutamyl-tRNA synthetase: gltX (OYE22_07965).
2. L-Glutamyl-tRNA(Glu) => (S)-4-Amino-5-oxopentanoate. L-Glutamyl-tRNA(Glu) + NADPH + H+ <=> (S)-4-Amino-5-oxopentanoate + tRNA(Glu) + NADP+ (R04109, EC 1.2.1.70). Catalysed by glutamyl-tRNA reductase: hemA (OYE22_13950).
3. (S)-4-Amino-5-oxopentanoate => 5-Aminolevulinate. Reaction R02272.
4. 5-Aminolevulinate => Porphobilinogen. 2 5-Aminolevulinate <=> Porphobilinogen + 2 H2O (R00036, EC 4.2.1.24). Catalysed by porphobilinogen synthase: hemB (OYE22_13935).
5. Porphobilinogen => Hydroxymethylbilane. 4 Porphobilinogen + H2O <=> Hydroxymethylbilane + 4 Ammonia (R00084, EC 2.5.1.61). Catalysed by hydroxymethylbilane synthase: hemC (OYE22_13945), hemC (OYE22_18090).
6. Hydroxymethylbilane => Uroporphyrinogen III. Hydroxymethylbilane <=> Uroporphyrinogen III + H2O (R03165, EC 4.2.1.75). Catalysed by uroporphyrinogen III methyltransferase / synthase: OYE22_13940.
7. Uroporphyrinogen III => Coproporphyrinogen III. Uroporphyrinogen III <=> Coproporphyrinogen III + 4 CO2 (R03197, EC 4.1.1.37). Catalysed by uroporphyrinogen decarboxylase: hemE (OYE22_06275).
8. Coproporphyrinogen III => Protoporphyrinogen IX. Reaction R03220 or R06895.
9. Protoporphyrinogen IX => Protoporphyrin. Reaction R03222 or R09489 or R12605.
10. Protoporphyrin => Heme. Reaction R00310.

[Reaction sequence 2 (genes listed for only part of it)]
1. GTP => 2,5-Diamino-6-(5-phospho-D-ribosylamino)pyrimidin-4(3H)-one. Reaction R00425.
2. 2,5-Diamino-6-(5-phospho-D-ribosylamino)pyrimidin-4(3H)-one => 5-Amino-6-(5'-phosphoribosylamino)uracil. 2,5-Diamino-6-(5-phospho-D-ribosylamino)pyrimidin-4(3H)-one + H2O <=> 5-Amino-6-(5'-phosphoribosylamino)uracil + Ammonia (R03459, EC 3.5.4.26). Catalysed by diaminohydroxyphosphoribosylaminopyrimidine deaminase / 5-amino-6-(5-phosphoribosylamino)uracil reductase: ribD (OYE22_03580).
3. 5-Amino-6-(5'-phosphoribosylamino)uracil => 5-Amino-6-(5'-phospho-D-ribitylamino)uracil. 5-Amino-6-(5'-phospho-D-ribitylamino)uracil + NADP+ <=> 5-Amino-6-(5'-phosphoribosylamino)uracil + NADPH + H+ (R03458, EC 1.1.1.193). Catalysed by diaminohydroxyphosphoribosylaminopyrimidine deaminase / 5-amino-6-(5-phosphoribosylamino)uracil reductase: ribD.
4. 5-Amino-6-(5'-phospho-D-ribitylamino)uracil => 5-Amino-6-(1-D-ribitylamino)uracil. Reaction R07280.
5. New starting compound: D-Ribulose 5-phosphate => L-3,4-Dihydroxybutan-2-one 4-phosphate. Reaction R07281.
6. 5-Amino-6-(1-D-ribitylamino)uracil + L-3,4-Dihydroxybutan-2-one 4-phosphate => 6,7-Dimethyl-8-(D-ribityl)lumazine. 5-Amino-6-(1-D-ribitylamino)uracil + L-3,4-Dihydroxybutan-2-one 4-phosphate <=> 6,7-Dimethyl-8-(D-ribityl)lumazine + 2 H2O + Orthophosphate (R04457, EC 2.5.1.78). Catalysed by 6,7-dimethyl-8-ribityllumazine synthase: ribH (OYE22_03560).
7. 6,7-Dimethyl-8-(D-ribityl)lumazine => Riboflavin. Reaction R00066.
8. Riboflavin => FMN. ATP + Riboflavin <=> ADP + FMN (R00549, EC 2.7.1.26). Catalysed by riboflavin kinase / FMN adenylyltransferase: OYE22_07450.
9. FMN => FAD. ATP + FMN <=> Diphosphate + FAD (R00161, EC 2.7.7.2). Catalysed by riboflavin kinase / FMN adenylyltransferase: OYE22_07450.

[Reaction sequence 3]
1. UMP <=> UDP. ATP + UMP <=> ADP + UDP (R00158, EC 2.7.4.22). Catalysed by uridylate kinase: pyrH (OYE22_07650).
2. UDP <=> UTP. ATP + UDP <=> ADP + UTP (R00156, EC 2.7.4.6). Catalysed by nucleoside-diphosphate kinase: ndk (OYE22_23755).
3. UTP => CTP. ATP + UTP + Ammonia <=> ADP + Orthophosphate + CTP (R00571, EC 6.3.4.2). Catalysed by CTP synthase: OYE22_27705. Alternatively: ATP + UTP + L-Glutamine + H2O <=> ADP + Orthophosphate + CTP + L-Glutamate (R00573, EC 6.3.4.2). Catalysed by CTP synthase: OYE22_27705.
4. CTP <=> CDP. ATP + CDP <=> ADP + CTP (R00570, EC 2.7.4.6). Catalysed by nucleoside-diphosphate kinase: ndk.

[Reaction sequence 4]
1. Pantothenate => D-4'-Phosphopantothenate. ATP + Pantothenate <=> ADP + D-4'-Phosphopantothenate (R03018, EC 2.7.1.33). Catalysed by type I pantothenate kinase: coaA (OYE22_12670).
2. D-4'-Phosphopantothenate => (R)-4'-Phosphopantothenoyl-L-cysteine. CTP + D-4'-Phosphopantothenate + L-Cysteine <=> CMP + Diphosphate + (R)-4'-Phosphopantothenoyl-L-cysteine (R04231, EC 6.3.2.5). Catalysed by phosphopantothenoylcysteine decarboxylase / phosphopantothenate---cysteine ligase: coaBC (OYE22_03750).
3. (R)-4'-Phosphopantothenoyl-L-cysteine => Pantetheine 4'-phosphate. (R)-4'-Phosphopantothenoyl-L-cysteine <=> Pantetheine 4'-phosphate + CO2 (R03269, EC 4.1.1.36). Catalysed by phosphopantothenoylcysteine decarboxylase / phosphopantothenate---cysteine ligase: coaBC.
4. Pantetheine 4'-phosphate => Dephospho-CoA. ATP + Pantetheine 4'-phosphate <=> Diphosphate + Dephospho-CoA (R03035, EC 2.7.7.3). Catalysed by pantetheine-phosphate adenylyltransferase: coaD (OYE22_07845).
5. Dephospho-CoA => CoA. ATP + Dephospho-CoA <=> ADP + CoA (R00130, EC 2.7.1.24). Catalysed by dephospho-CoA kinase: coaE (OYE22_26875).

[Reaction sequence 5]
1. Octanoyl-[acp] => [Lipoyl-carrier protein E2]-N6-octanoyl-L-lysine. Octanoyl-[acp] + Lipoyl-carrier protein E2 <=> [Lipoyl-carrier protein E2]-N6-octanoyl-L-lysine + Acyl-carrier protein (R12427, EC 2.3.1.181). Catalysed by lipoyl(octanoyl) transferase: lipB (OYE22_25850).
2. [Lipoyl-carrier protein E2]-N6-octanoyl-L-lysine => Enzyme N6-(dihydrolipoyl)lysine. [Lipoyl-carrier protein E2]-N6-octanoyl-L-lysine + [Fe-S] cluster scaffold protein carrying a [4Fe-4S]2+ cluster + 2 S-Adenosyl-L-methionine + 2 Reduced [2Fe-2S] ferredoxin + 8 H+ <=> Enzyme N6-(dihydrolipoyl)lysine + [Fe-S] cluster scaffold protein + 2 Hydrogen sulfide + 4 Fe2+ + 2 L-Methionine + 2 5'-Deoxyadenosine + 2 Oxidized [2Fe-2S] ferredoxin (R12423, EC 2.8.1.8). Catalysed by lipoyl synthase: lipA (OYE22_25845).
3. From the substrate of step 1: Octanoyl-[acp] => [Glycine cleavage system H]-N6-octanoyl-L-lysine. Octanoyl-[acp] + Glycine cleavage system H <=> [Glycine cleavage system H]-N6-octanoyl-L-lysine + Acyl-carrier protein (R12428, EC 2.3.1.181). Catalysed by lipoyl(octanoyl) transferase: lipB.
4. [Glycine cleavage system H]-N6-octanoyl-L-lysine => Dihydrolipoylprotein. [Glycine cleavage system H]-N6-octanoyl-L-lysine + [Fe-S] cluster scaffold protein carrying a [4Fe-4S]2+ cluster + 2 S-Adenosyl-L-methionine + 2 Reduced [2Fe-2S] ferredoxin + 8 H+ <=> Dihydrolipoylprotein + [Fe-S] cluster scaffold protein + 2 Hydrogen sulfide + 4 Fe2+ + 2 L-Methionine + 2 5'-Deoxyadenosine + 2 Oxidized [2Fe-2S] ferredoxin (R12424, EC 2.8.1.8). Catalysed by lipoyl synthase: lipA.

[Reaction sequence 6 (genes listed for only part of it)]
1. IMP => N6-(1,2-Dicarboxyethyl)-AMP. GTP + IMP + L-Aspartate <=> GDP + Orthophosphate + N6-(1,2-Dicarboxyethyl)-AMP (R01135, EC 6.3.4.4). Catalysed by adenylosuccinate synthase: OYE22_14550.
2. N6-(1,2-Dicarboxyethyl)-AMP => AMP. N6-(1,2-Dicarboxyethyl)-AMP <=> Fumarate + AMP (R01083, EC 4.3.2.2). Catalysed by adenylosuccinate lyase: purB (OYE22_01430).
3. AMP => ADP. Reaction R00127 or R00333.
4. ADP => ATP. ATP + NDP <=> ADP + Nucleoside triphosphate (R00331, EC 2.7.4.6). Catalysed by nucleoside-diphosphate kinase: ndk.

[Reaction sequence 7 (genes listed for only part of it)]
1. L-Glutamyl-tRNA(Glu) => (S)-4-Amino-5-oxopentanoate. Reaction R04109 (hemA), as in step 2 of reaction sequence 1.
2. (S)-4-Amino-5-oxopentanoate => 5-Aminolevulinate. Reaction R02272.
3. 5-Aminolevulinate => Porphobilinogen. Reaction R00036 (hemB), as in step 4 of reaction sequence 1.
4. Porphobilinogen => Hydroxymethylbilane. Reaction R00084 (hemC), as in step 5 of reaction sequence 1.
5. Hydroxymethylbilane => Uroporphyrinogen III. Reaction R03165 (OYE22_13940), as in step 6 of reaction sequence 1.
6. Uroporphyrinogen III => Precorrin 2. 2 S-Adenosyl-L-methionine + Uroporphyrinogen III <=> 2 S-Adenosyl-L-homocysteine + Precorrin 2 (R03194, EC 2.1.1.107). Catalysed by uroporphyrin-III C-methyltransferase / precorrin-2 dehydrogenase / sirohydrochlorin ferrochelatase: cobA (OYE22_04155); uroporphyrinogen III methyltransferase / synthase: OYE22_13940.
7. Precorrin 2 => Sirohydrochlorin. Precorrin 2 + NAD+ <=> Sirohydrochlorin + NADH + H+ (R03947, EC 1.3.1.76). Catalysed by uroporphyrin-III C-methyltransferase / precorrin-2 dehydrogenase / sirohydrochlorin ferrochelatase: cobA.
8. Sirohydrochlorin => Siroheme. Siroheme + 2 H+ <=> Fe2+ + Sirohydrochlorin (R02864, EC 4.99.1.4). Catalysed by uroporphyrin-III C-methyltransferase / precorrin-2 dehydrogenase / sirohydrochlorin ferrochelatase: cobA.

[Reaction sequence 8]
1. L-Glutamine => Carbamoyl phosphate. 2 ATP + L-Glutamine + HCO3- + H2O <=> 2 ADP + Orthophosphate + L-Glutamate + Carbamoyl phosphate (R00575, EC 6.3.5.5). Catalysed by carbamoyl-phosphate synthase large subunit: carB (OYE22_03780); carbamoyl-phosphate synthase small subunit: carA (OYE22_03785).
2. Carbamoyl phosphate => N-Carbamoyl-L-aspartate. Carbamoyl phosphate + L-Aspartate <=> Orthophosphate + N-Carbamoyl-L-aspartate (R01397, EC 2.1.3.2). Catalysed by aspartate carbamoyltransferase catalytic subunit: OYE22_03800.
3. N-Carbamoyl-L-aspartate => (S)-Dihydroorotate. (S)-Dihydroorotate + H2O <=> N-Carbamoyl-L-aspartate (R01993, EC 3.5.2.3). Catalysed by dihydroorotase: OYE22_03795.
4. (S)-Dihydroorotate => Orotate. (S)-Dihydroorotate + Quinone <=> Orotate + Hydroquinone (R01868, EC 1.3.5.2). Catalysed by dihydroorotate dehydrogenase: OYE22_03775.
5. Orotate + 5-Phospho-alpha-D-ribose 1-diphosphate => Orotidine 5'-phosphate. Orotidine 5'-phosphate + Diphosphate <=> Orotate + 5-Phospho-alpha-D-ribose 1-diphosphate (R01870, EC 2.4.2.10). Catalysed by orotate phosphoribosyltransferase: pyrE (OYE22_14610).
6. Orotidine 5'-phosphate => UMP. Orotidine 5'-phosphate <=> UMP + CO2 (R00965, EC 4.1.1.23). Catalysed by orotidine-5'-phosphate decarboxylase: pyrF (OYE22_03770).

[Reaction sequence 9 (genes listed for only part of it)]
1. Malonyl-[acyl-carrier protein] => Malonyl-[acp] methyl ester. Reaction R09543.
2. Malonyl-[acp] methyl ester => 3-Ketoglutaryl-[acp] methyl ester. Malonyl-[acp] methyl ester + Malonyl-[acyl-carrier protein] <=> 3-Ketoglutaryl-[acp] methyl ester + CO2 + Acyl-carrier protein (R10115, EC 2.3.1.179). Catalysed by 3-oxoacyl-[acyl-carrier-protein] synthase II: OYE22_23030.
3. 3-Ketoglutaryl-[acp] methyl ester => 3-Hydroxyglutaryl-[acp] methyl ester. 3-Ketoglutaryl-[acp] methyl ester + NADPH + H+ <=> 3-Hydroxyglutaryl-[acp] methyl ester + NADP+ (R10116, EC 1.1.1.100). Catalysed by 3-oxoacyl-[acyl-carrier protein] reductase: fabG (OYE22_22540), OYE22_27395, fabG (OYE22_27475).
4. 3-Hydroxyglutaryl-[acp] methyl ester => Enoylglutaryl-[acp] methyl ester. 3-Hydroxyglutaryl-[acp] methyl ester <=> Enoylglutaryl-[acp] methyl ester + H2O (R10117, EC 4.2.1.59). Catalysed by 3-hydroxyacyl-[acyl-carrier-protein] dehydratase: OYE22_17865.
5. Enoylglutaryl-[acp] methyl ester => Glutaryl-[acp] methyl ester. Reaction R10118.
6. Glutaryl-[acp] methyl ester => 3-Ketopimeloyl-[acp] methyl ester. Glutaryl-[acp] methyl ester + Malonyl-[acyl-carrier protein] <=> 3-Ketopimeloyl-[acp] methyl ester + CO2 + Acyl-carrier protein (R10119, EC 2.3.1.179). Catalysed by 3-oxoacyl-[acyl-carrier-protein] synthase II: OYE22_23030.
7. 3-Ketopimeloyl-[acp] methyl ester => 3-Hydroxypimeloyl-[acp] methyl ester. 3-Ketopimeloyl-[acp] methyl ester + NADPH + H+ <=> 3-Hydroxypimeloyl-[acp] methyl ester + NADP+ (R10120, EC 1.1.1.100). Catalysed by 3-oxoacyl-[acyl-carrier protein] reductase: fabG, OYE22_27395.
8. 3-Hydroxypimeloyl-[acp] methyl ester => Enoylpimeloyl-[acp] methyl ester. 3-Hydroxypimeloyl-[acp] methyl ester <=> Enoylpimeloyl-[acp] methyl ester + H2O (R10121, EC 4.2.1.59). Catalysed by 3-hydroxyacyl-[acyl-carrier-protein] dehydratase: OYE22_17865.
9. Enoylpimeloyl-[acp] methyl ester => Pimeloyl-[acyl-carrier protein] methyl ester. Reaction R10122.
10. Pimeloyl-[acyl-carrier protein] methyl ester => Pimeloyl-[acyl-carrier protein]. Reaction R09725.

[Reaction sequence 10 (genes listed for only part of it)]
1. L-Aspartate => Iminoaspartate. L-Aspartate + Oxygen <=> Iminoaspartate + Hydrogen peroxide (R00481, EC 1.4.3.16). Catalysed by L-aspartate oxidase: OYE22_18270.
2. Iminoaspartate => Quinolinate. Quinolinate + 2 H2O + Orthophosphate <=> Iminoaspartate + Glycerone phosphate (R04292, EC 2.5.1.72). Catalysed by quinolinate synthase: nadA (OYE22_26005).
3. Quinolinate => Nicotinate D-ribonucleotide. Nicotinate D-ribonucleotide + Diphosphate + CO2 <=> Quinolinate + 5-Phospho-alpha-D-ribose 1-diphosphate (R03348, EC 2.4.2.19). Catalysed by nicotinate-nucleotide pyrophosphorylase (carboxylating): nadC (OYE22_18275).
4. Nicotinate D-ribonucleotide => Deamino-NAD+. ATP + Nicotinate D-ribonucleotide <=> Diphosphate + Deamino-NAD+ (R03005, EC 2.7.7.18). Catalysed by nicotinate-nucleotide adenylyltransferase: nadD (OYE22_23885).
5. Deamino-NAD+ => NAD+. Reaction R00189 or R00257.

[Reaction sequence 11 (genes listed for only part of it)]
1. L-Valine <=> 3-Methyl-2-oxobutanoic acid. L-Valine + 2-Oxoglutarate <=> 3-Methyl-2-oxobutanoic acid + L-Glutamate (R01214, EC 2.6.1.42). Catalysed by branched-chain amino acid aminotransferase: OYE22_04095, OYE22_04310, OYE22_08045.
2. 3-Methyl-2-oxobutanoic acid => 2-Dehydropantoate. 5,10-Methylenetetrahydrofolate + 3-Methyl-2-oxobutanoic acid + H2O <=> Tetrahydrofolate + 2-Dehydropantoate (R01226, EC 2.1.2.11). Catalysed by 3-methyl-2-oxobutanoate hydroxymethyltransferase: panB (OYE22_25510).
3. 2-Dehydropantoate => (R)-Pantoate. Reaction R02472.
4. New starting compound: L-Aspartate => beta-Alanine. Reaction R00489.
5. (R)-Pantoate + beta-Alanine => Pantothenate. ATP + (R)-Pantoate + beta-Alanine <=> AMP + Diphosphate + Pantothenate (R02473, EC 6.3.2.1). Catalysed by pantoate--beta-alanine ligase: panC (OYE22_18265).

[Reaction sequence 12 (genes listed for only part of it)]
1. Glycine + NAD+ => ADP-5-ethyl-4-methylthiazole-2-carboxylate. Reaction R12026.
2. ADP-5-ethyl-4-methylthiazole-2-carboxylate => 2-(2-Carboxy-4-methylthiazol-5-yl)ethyl phosphate. Reaction R10711.
3. New starting compound: Aminoimidazole ribotide => 4-Amino-2-methyl-5-(phosphooxymethyl)pyrimidine. Aminoimidazole ribotide + S-Adenosyl-L-methionine <=> 4-Amino-2-methyl-5-(phosphooxymethyl)pyrimidine + 5'-Deoxyadenosine + L-Methionine + Formate + CO (R03472, EC 4.1.99.17). Catalysed by phosphomethylpyrimidine synthase: thiC (OYE22_16335).
4. 4-Amino-2-methyl-5-(phosphooxymethyl)pyrimidine => 4-Amino-5-hydroxymethyl-2-methylpyrimidine diphosphate. ATP + 4-Amino-2-methyl-5-(phosphooxymethyl)pyrimidine <=> ADP + 4-Amino-5-hydroxymethyl-2-methylpyrimidine diphosphate (R04509, EC 2.7.4.7). Catalysed by hydroxymethylpyrimidine/phosphomethylpyrimidine kinase: thiD (OYE22_07870).
5. 4-Amino-5-hydroxymethyl-2-methylpyrimidine diphosphate + 2-(2-Carboxy-4-methylthiazol-5-yl)ethyl phosphate => Thiamin monophosphate. 4-Amino-5-hydroxymethyl-2-methylpyrimidine diphosphate + 2-(2-Carboxy-4-methylthiazol-5-yl)ethyl phosphate <=> Thiamin monophosphate + Diphosphate + CO2 (R10712, EC 2.5.1.3). Catalysed by thiamine-phosphate pyrophosphorylase: thiE (OYE22_26280).
6. Thiamin monophosphate => Thiamin diphosphate. Reaction R00617.

[Reaction sequence 13 (genes listed for only part of it)]
1. Chorismate => 3-[(1-Carboxyvinyl)oxy]benzoate. Reaction R10666.
2. 3-[(1-Carboxyvinyl)oxy]benzoate => 6-Amino-6-deoxyfutalosine. S-Adenosyl-L-methionine + 3-[(1-Carboxyvinyl)oxy]benzoate + H2O <=> 6-Amino-6-deoxyfutalosine + L-Methionine + HCO3- (R10667, EC 2.5.1.120). Catalysed by aminodeoxyfutalosine synthase: mqnE (OYE22_13540).
3. 6-Amino-6-deoxyfutalosine => Futalosine. Reaction R10695.
4. Futalosine => Dehypoxanthine futalosine. Futalosine + H2O <=> Dehypoxanthine futalosine + Hypoxanthine (R08587, EC 3.2.2.26). Catalysed by futalosine hydrolase: mqnB (OYE22_19715).
5. Dehypoxanthine futalosine => Cyclic dehypoxanthine futalosine. Dehypoxanthine futalosine + S-Adenosyl-L-methionine <=> Cyclic dehypoxanthine futalosine + 5'-Deoxyadenosine + L-Methionine (R08588, EC 1.21.98.1). Catalysed by cyclic dehypoxanthinyl futalosine synthase: mqnC (OYE22_13490).
6. Cyclic dehypoxanthine futalosine => 1,4-Dihydroxy-6-naphthoate. Reaction R08589.

[Further reactions]
- Cobalt-precorrin 4 => Cobalt-precorrin 5A. Cobalt-precorrin 4 + S-Adenosyl-L-methionine <=> Cobalt-precorrin 5A + S-Adenosyl-L-homocysteine (R05810, EC 2.1.1.271). Catalysed by precorrin-4/cobalt-precorrin-4 C11-methyltransferase: cobM (OYE22_32355).
- Cobalt-dihydro-precorrin 6 => Cobalt-precorrin 7. Cobalt-dihydro-precorrin 6 + S-Adenosyl-L-methionine <=> Cobalt-precorrin 7 + S-Adenosyl-L-homocysteine + CO2 (R07774, EC 2.1.1.196). Catalysed by precorrin-6B C5,15-methyltransferase / cobalt-precorrin-6B C5,C15-methyltransferase: cbiE (OYE22_04165), cbiE (OYE22_32350).
- Cobalt-precorrin 7 => Cobalt-precorrin 8. Cobalt-precorrin 7 + S-Adenosyl-L-methionine <=> Cobalt-precorrin 8 + S-Adenosyl-L-homocysteine (R07775, EC 2.1.1.289). Catalysed by precorrin-6B C5,15-methyltransferase / cobalt-precorrin-6B C5,C15-methyltransferase: cbiE.
- Precorrin 4 => Precorrin 5. S-Adenosyl-L-methionine + Precorrin 4 <=> S-Adenosyl-L-homocysteine + Precorrin 5 (R05181, EC 2.1.1.133). Catalysed by precorrin-4/cobalt-precorrin-4 C11-methyltransferase: cobM.
- Precorrin 6Y => Precorrin 8X. 2 S-Adenosyl-L-methionine + Precorrin 6Y <=> 2 S-Adenosyl-L-homocysteine + Precorrin 8X + CO2 (R05149, EC 2.1.1.132). Catalysed by precorrin-6B C5,15-methyltransferase / cobalt-precorrin-6B C5,C15-methyltransferase: cbiE.
- Hydrogenobyrinate a,c diamide => Cob(II)yrinate a,c diamide. Hydrogenobyrinate a,c diamide + Cobalt ion + ATP + H2O <=> Cob(II)yrinate a,c diamide + Orthophosphate + ADP + H+ (R05227, EC 6.6.1.2). Catalysed by cobaltochelatase CobN: cobN (OYE22_32400).
- 1-Deoxy-D-xylulose 5-phosphate + Iminoglycine + Thiocarboxy-[sulfur-carrier protein] => 2-[(2R,5Z)-2-Carboxy-4-methylthiazol-5(2H)-ylidene]ethyl phosphate. 1-Deoxy-D-xylulose 5-phosphate + Iminoglycine + Thiocarboxy-[sulfur-carrier protein] <=> 2-[(2R,5Z)-2-Carboxy-4-methylthiazol-5(2H)-ylidene]ethyl phosphate + Sulfur-carrier protein + 2 H2O (R10247, EC 2.8.1.10). Catalysed by thiazole synthase: OYE22_26255.
- Demethylmenaquinol => Menaquinol. Demethylmenaquinol + S-Adenosyl-L-methionine <=> Menaquinol + S-Adenosyl-L-homocysteine (R09736, EC 2.1.1.163). Catalysed by demethylmenaquinone methyltransferase / 2-methoxy-6-polyprenyl-1,4-benzoquinol methylase: OYE22_13480.
- 2-Polyprenyl-6-hydroxyphenol => 2-Polyprenyl-6-methoxyphenol. 2-Polyprenyl-6-hydroxyphenol + S-Adenosyl-L-methionine <=> 2-Polyprenyl-6-methoxyphenol + S-Adenosyl-L-homocysteine (R08769, EC 2.1.1.222). Catalysed by 2-polyprenyl-6-hydroxyphenyl methylase / 3-demethylubiquinone-9 3-methyltransferase: ubiG (OYE22_30340).
- 2-Methoxy-6-all-trans-polyprenyl-1,4-benzoquinol => 5-Methoxy-2-methyl-3-(all-trans-polyprenyl)benzene-1,4-diol. S-Adenosyl-L-methionine + 2-Methoxy-6-all-trans-polyprenyl-1,4-benzoquinol <=> S-Adenosyl-L-homocysteine + 5-Methoxy-2-methyl-3-(all-trans-polyprenyl)benzene-1,4-diol (R09737, EC 2.1.1.201). Catalysed by demethylmenaquinone methyltransferase / 2-methoxy-6-polyprenyl-1,4-benzoquinol methylase: OYE22_13480.
- 3-Demethylubiquinol => Ubiquinol. S-Adenosyl-L-methionine + 3-Demethylubiquinol <=> S-Adenosyl-L-homocysteine + Ubiquinol (R12657, EC 2.1.1.64). Catalysed by 2-polyprenyl-6-hydroxyphenyl methylase / 3-demethylubiquinone-9 3-methyltransferase: ubiG.
- Cob(II)yrinate a,c diamide => Adenosyl cobyrinate a,c diamide. 2 ATP + 2 Cob(II)yrinate a,c diamide + [Reduced NADPH---hemoprotein reductase] <=> 2 Triphosphate + 2 Adenosyl cobyrinate a,c diamide + [Oxidized NADPH---hemoprotein reductase] (R12184, EC 2.5.1.17). Catalysed by cob(I)alamin adenosyltransferase: cobO (OYE22_27290).
- Dimethylbenzimidazole => N1-(5-Phospho-alpha-D-ribosyl)-5,6-dimethylbenzimidazole. Nicotinate D-ribonucleotide + Dimethylbenzimidazole <=> Nicotinate + N1-(5-Phospho-alpha-D-ribosyl)-5,6-dimethylbenzimidazole + H+ (R04148, EC 2.4.2.21). Catalysed by nicotinate-nucleotide--dimethylbenzimidazole phosphoribosyltransferase: cobT (OYE22_25950).
- N1-(5-Phospho-alpha-D-ribosyl)-5,6-dimethylbenzimidazole => alpha-Ribazole. N1-(5-Phospho-alpha-D-ribosyl)-5,6-dimethylbenzimidazole + H2O <=> alpha-Ribazole + Orthophosphate (R04594, EC 3.1.3.73). Catalysed by ribonuclease H / adenosylcobalamin/alpha-ribazole phosphatase: OYE22_25290.
- D-Fructose 6-phosphate => D-Mannose 6-phosphate. D-Mannose 6-phosphate <=> D-Fructose 6-phosphate (R00772, EC 5.3.1.8). Catalysed by mannose-6-phosphate isomerase: manA (OYE22_21600).
- 7,8-Dihydroneopterin => 6-(Hydroxymethyl)-7,8-dihydropterin. 7,8-Dihydroneopterin <=> Glycolaldehyde + 6-(Hydroxymethyl)-7,8-dihydropterin (R03504, EC 4.1.2.25). Catalysed by 7,8-dihydroneopterin aldolase/epimerase/oxygenase: folB (OYE22_18190).
- 6-(Hydroxymethyl)-7,8-dihydropterin => Dihydropteroate. 6-(Hydroxymethyl)-7,8-dihydropterin + 4-Aminobenzoate <=> Dihydropteroate + H2O (R03066, EC 2.5.1.15). Catalysed by dihydropteroate synthase: folP (OYE22_18180).
- 6-Hydroxymethyl-7,8-dihydropterin diphosphate => Dihydropteroate. 6-Hydroxymethyl-7,8-dihydropterin diphosphate + 4-Aminobenzoate <=> Diphosphate + Dihydropteroate (R03067, EC 2.5.1.15). Catalysed by dihydropteroate synthase: folP.
- Dihydropteroate => Dihydrofolate. ATP + Dihydropteroate + L-Glutamate <=> ADP + Orthophosphate + Dihydrofolate (R02237, EC 6.3.2.12, 6.3.2.17). Catalysed by dihydrofolate synthase / folylpolyglutamate synthase: OYE22_23745.
- D-Glucose 1-phosphate => UDP-glucose. UTP + D-Glucose 1-phosphate <=> Diphosphate + UDP-glucose (R00289, EC 2.7.7.9). Catalysed by UTP--glucose-1-phosphate uridylyltransferase: galU (OYE22_12085).
- 2-Oxo-3-hydroxy-4-phosphobutanoate <=> O-Phospho-4-hydroxy-L-threonine. O-Phospho-4-hydroxy-L-threonine + 2-Oxoglutarate <=> 2-Oxo-3-hydroxy-4-phosphobutanoate + L-Glutamate (R05085, EC 2.6.1.52). Catalysed by phosphoserine aminotransferase: serC (OYE22_19825).
- (2S)-2-Phospholactate => (2S)-Lactyl-2-diphospho-5'-guanosine. (2S)-2-Phospholactate + GTP <=> (2S)-Lactyl-2-diphospho-5'-guanosine + Diphosphate (R09397, EC 2.7.7.68). Catalysed by 2-phospho-L-lactate/phosphoenolpyruvate guanylyltransferase: cofC (OYE22_07905).
- (2S)-Lactyl-2-diphospho-5'-guanosine + 7,8-Didemethyl-8-hydroxy-5-deazariboflavin => Coenzyme F420-0. 7,8-Didemethyl-8-hydroxy-5-deazariboflavin + (2S)-Lactyl-2-diphospho-5'-guanosine <=> Coenzyme F420-0 + GMP (R09398, EC 2.7.8.28). Catalysed by LPPG:FO 2-phospho-L-lactate transferase: cofD (OYE22_21535).
- 7,8-Diaminononanoate => Dethiobiotin. ATP + 7,8-Diaminononanoate + CO2 <=> ADP + Orthophosphate + Dethiobiotin (R03182, EC 6.3.3.3). Catalysed by dethiobiotin synthetase: bioD (OYE22_01360).
- Dethiobiotin => Biotin. Dethiobiotin + Sulfur donor + 2 S-Adenosyl-L-methionine + 2 e- + 2 H+ <=> Biotin + 2 L-Methionine + 2 5'-Deoxyadenosine (R01078, EC 2.8.1.6). Catalysed by biotin synthase: bioB (OYE22_01350).
- GTP => (8S)-3',8-Cyclo-7,8-dihydroguanosine 5'-triphosphate. GTP + S-Adenosyl-L-methionine + Reduced acceptor <=> (8S)-3',8-Cyclo-7,8-dihydroguanosine 5'-triphosphate + 5'-Deoxyadenosine + L-Methionine + Acceptor (R09394, EC 4.1.99.22). Catalysed by GTP 3',8-cyclase: moaA (OYE22_27440).
- (8S)-3',8-Cyclo-7,8-dihydroguanosine 5'-triphosphate => Precursor Z. (8S)-3',8-Cyclo-7,8-dihydroguanosine 5'-triphosphate + H2O <=> Precursor Z + Diphosphate (R11372, EC 4.6.1.17). Catalysed by cyclic pyranopterin monophosphate synthase: moaC (OYE22_12075).
- 3-Aminopropanal => beta-Alanine. 3-Aminopropanal + NAD+ + H2O <=> beta-Alanine + NADH + H+ (R00904, EC 1.2.1.3). Catalysed by aldehyde dehydrogenase (NAD+): OYE22_00345, OYE22_05055, OYE22_18050, OYE22_20845.
- 8-Amino-7-(carboxyamino)nonanoate => Dethiobiotin. 8-Amino-7-(carboxyamino)nonanoate + ATP <=> Dethiobiotin + ADP + Orthophosphate (R12934, EC 6.3.3.3). Catalysed by dethiobiotin synthetase: bioD.
- Tetrahydrofolate => 5,10-Methylenetetrahydrofolate. 5,10-Methylenetetrahydrofolate + Glycine + H2O <=> Tetrahydrofolate + L-Serine (R00945, EC 2.1.2.1). Catalysed by glycine hydroxymethyltransferase: OYE22_08340, OYE22_08970.
- L-Glutamate => gamma-L-Glutamyl-L-cysteine. ATP + L-Glutamate + L-Cysteine <=> ADP + Orthophosphate + gamma-L-Glutamyl-L-cysteine (R00894, EC 6.3.2.2). Catalysed by glutamate---cysteine ligase: egtA (OYE22_32625).
- D-Ribose 5-phosphate + D-Glyceraldehyde 3-phosphate + L-Glutamine => Pyridoxal phosphate. D-Ribose 5-phosphate + D-Glyceraldehyde 3-phosphate + L-Glutamine <=> Pyridoxal phosphate + L-Glutamate + 3 H2O + Orthophosphate (R10089, EC 4.3.3.6). Catalysed by pyridoxal 5'-phosphate synthase pdxS subunit: pdxS (OYE22_03990); pyridoxal 5'-phosphate synthase pdxT subunit: pdxT (OYE22_03985).
- 7,8-Dihydroneopterin 3'-triphosphate => 7,8-Dihydroneopterin. 7,8-Dihydroneopterin 3'-triphosphate + 3 H2O <=> 7,8-Dihydroneopterin + 3 Orthophosphate (R04620, EC 3.1.3.1). Catalysed by alkaline phosphatase D: OYE22_09205, OYE22_26465.
- Chorismate => 4-Amino-4-deoxychorismate. Chorismate + L-Glutamine <=> 4-Amino-4-deoxychorismate + L-Glutamate (R01716, EC 2.6.1.85). Catalysed by para-aminobenzoate synthetase component I: OYE22_04100.
- Phylloquinone => Phylloquinol. Phylloquinone + NADH + H+ <=> Phylloquinol + NAD+ (R03816, EC 1.6.5.2). Catalysed by NAD(P)H dehydrogenase (quinone): wrbA (OYE22_18080).
- GTP => 7,8-Dihydroneopterin 3'-triphosphate. GTP + H2O <=> 7,8-Dihydroneopterin 3'-triphosphate + Formate (R00424, EC 3.5.4.16). Catalysed by GTP cyclohydrolase IA: folE (OYE22_18165).
- 4-Methyl-5-(2-phosphooxyethyl)thiazole + 4-Amino-5-hydroxymethyl-2-methylpyrimidine diphosphate => Thiamin monophosphate. 4-Amino-5-hydroxymethyl-2-methylpyrimidine diphosphate + 4-Methyl-5-(2-phosphooxyethyl)thiazole <=> Diphosphate + Thiamin monophosphate (R03223, EC 2.5.1.3). Catalysed by thiamine-phosphate pyrophosphorylase: thiE.
- Menaquinone => Menaquinol. Menaquinone + H+ + NADH <=> Menaquinol + NAD+ (R02964, EC 1.6.5.2). Catalysed by NAD(P)H dehydrogenase (quinone): wrbA.
- Tetrahydrofolate <=> THF-L-glutamate. ATP + Tetrahydrofolate + L-Glutamate <=> ADP + Orthophosphate + THF-L-glutamate (R00942, EC 6.3.2.17). Catalysed by dihydrofolate synthase / folylpolyglutamate synthase: OYE22_23745.
- 4-Amino-5-hydroxymethyl-2-methylpyrimidine => 4-Amino-2-methyl-5-(phosphooxymethyl)pyrimidine. ATP + 4-Amino-5-hydroxymethyl-2-methylpyrimidine <=> ADP + 4-Amino-2-methyl-5-(phosphooxymethyl)pyrimidine (R03471, EC 2.7.1.49). Catalysed by hydroxymethylpyrimidine/phosphomethylpyrimidine kinase: thiD.
- Enzyme N6-(dihydrolipoyl)lysine <=> Enzyme N6-(lipoyl)lysine. Enzyme N6-(dihydrolipoyl)lysine + NAD+ <=> Enzyme N6-(lipoyl)lysine + NADH + H+ (R07618, EC 1.8.1.4). Catalysed by dihydrolipoyl dehydrogenase: OYE22_06150, lpdA (OYE22_25920).
- L-Methionine => S-Adenosyl-L-methionine. Orthophosphate + Diphosphate + S-Adenosyl-L-methionine <=> ATP + L-Methionine + H2O (R00177, EC 2.5.1.6). Catalysed by S-adenosylmethionine synthetase: metK (OYE22_03745).
- Cob(I)alamin => Cobamide coenzyme. ATP + Cob(I)alamin <=> Triphosphate + Cobamide coenzyme (R01492, EC 2.5.1.17). Catalysed by cob(I)alamin adenosyltransferase: cobO.
- 3-(4-Hydroxyphenyl)pyruvate => Homogentisate. 3-(4-Hydroxyphenyl)pyruvate + Oxygen <=> Homogentisate + CO2 (R02521, EC 1.13.11.27). Catalysed by 4-hydroxyphenylpyruvate dioxygenase: hppD (OYE22_22005).
- THF-polyglutamate <=> THF-polyglutamate. ATP + THF-polyglutamate(n) + L-Glutamate <=> ADP + Orthophosphate + THF-polyglutamate(n+1) (R04241, EC 6.3.2.17). Catalysed by dihydrofolate synthase / folylpolyglutamate synthase: OYE22_23745.

[Other genes on the map]
- folK (OYE22_18195): 2-amino-4-hydroxy-6-hydroxymethyldihydropteridine diphosphokinase [K00950; EC 2.7.6.3]

Name of this pathway: Biosynthesis of cofactors - Streptomyces sp. 71268
KEGG pathway strz01240
Class: Pathway map

[Modules complete in this genome]
- Riboflavin biosynthesis, plants and bacteria, GTP => riboflavin/FMN/FAD (M00125)
- Adenine ribonucleotide biosynthesis, IMP => ADP,ATP (M00049)
- Pyrimidine ribonucleotide biosynthesis, UMP => UDP/UTP,CDP/CTP (M00052)
- Coenzyme A biosynthesis, pantothenate => CoA (M00120)
- Heme biosynthesis, plants and bacteria, glutamate => heme (M00121)
- Cobalamin biosynthesis, cobyrinate a,c-diamide => cobalamin (M00122)
- Biotin biosynthesis, pimeloyl-ACP/CoA => biotin (M00123)
- Lipoic acid biosynthesis, plants and bacteria, octanoyl-ACP => dihydrolipoyl-E2/H (M00881)
- Pyridoxal phosphate biosynthesis, R5P + glyceraldehyde-3P + glutamine => pyridoxal-P (M00916)
